Model Exported from COBRA Toolbox (Ampholyt/ppa-yli-comparison): Biotin metabolism
Organism: Yarrowia lipolytica CLIB122
4 reactions and 3 genes.

reaction | equation | compartment | EC | gene rule | PMID
94: 8-amino-7-oxononanoate synthase | L-alanine + pimeloyl-CoA => 4 H+_p+1 + CoA + CO2 + 8-amino-7-oxononanoate | cytoplasm | - | - | -
229: biotin synthase | dethiobiotin + polysulphur <=> 2 H+_p+1 + biotin | cytoplasm | - | YALI0D15400g | -
230: biotin-[acetyl-CoA-carboxylase] ligase | H+_p+1 + ATP + biotin => diphosphate + biotinyl-5'-AMP | cytoplasm | - | YALI0E30591g | -
335: dethiobiotin synthase | CO2 + ATP + 7,8-diaminononanoate <=> 3 H+_p+1 + phosphate + ADP + dethiobiotin | cytoplasm | - | YALIUNK1 | -